One subsystem of AGORA2 Escherichia coli KTE81, a genome-scale metabolic model of Escherichia coli KTE81, version 2.01: 1155 reactions (part 2 of 6).

- 2-Oxoglutarate [extracellular space] <=> 2-Oxoglutarate [periplasm]. 2-Oxoglutarate diffusion extracellular to periplasm, no gene assigned.
- 2-Oxoglutarate [periplasm] + H+ [periplasm] <=> 2-Oxoglutarate [cytosol] + H+ [cytosol]. 2-oxoglutarate reversible transport via symport, periplasmatic, no gene assigned.
- L-alanyl-L-aspartate [extracellular space] <=> L-alanyl-L-aspartate [periplasm]. L-alanyl-L-aspartate diffusion extracellular to periplasm, no gene assigned.
- L-alanyl-L-aspartate [periplasm] + ATP [cytosol] + H2O [cytosol] => ADP [cytosol] + L-alanyl-L-aspartate [cytosol] + H+ [cytosol] + phosphate [cytosol]. L-alanyl-L-aspartate transport via ABC system, periplasmatic, no gene assigned.
- L-alanyl-L-glutamine [extracellular space] <=> L-alanyl-L-glutamine [periplasm]. L-alanyl-L-glutamine diffusion extracellular to periplasm, no gene assigned.
- L-alanyl-L-glutamine [periplasm] + ATP [cytosol] + H2O [cytosol] => ADP [cytosol] + L-alanyl-L-glutamine [cytosol] + H+ [cytosol] + phosphate [cytosol]. L-alanyl-L-glutamine transport via ABC system, periplasmatic, no gene assigned.
- L-alanyl-L-glutamate [extracellular space] <=> L-alanyl-L-glutamate [periplasm]. L-alanyl-L-glutamate diffusion extracellular to periplasm, no gene assigned.
- L-alanyl-L-glutamate [periplasm] + ATP [cytosol] + H2O [cytosol] => ADP [cytosol] + L-alanyl-L-glutamate [cytosol] + H+ [cytosol] + phosphate [cytosol]. L-alanyl-L-glutamate transport via ABC system, periplasmatic, no gene assigned.
- L-alanylglycine [extracellular space] <=> L-alanylglycine [periplasm]. L-alanylglycine diffusion extracellular to periplasm, no gene assigned.
- L-alanylglycine [periplasm] + ATP [cytosol] + H2O [cytosol] => ADP [cytosol] + L-alanylglycine [cytosol] + H+ [cytosol] + phosphate [cytosol]. L-alanylglycine transport via ABC system, periplasmatic, no gene assigned.
- L-alanyl-L-histidine [extracellular space] <=> L-alanyl-L-histidine [periplasm]. L-alanyl-L-histidine diffusion extracellular to periplasm, no gene assigned.
- L-alanyl-L-histidine [periplasm] + ATP [cytosol] + H2O [cytosol] => ADP [cytosol] + L-alanyl-L-histidine [cytosol] + H+ [cytosol] + phosphate [cytosol]. L-alanyl-L-histidine transport via ABC system, periplasmatic, no gene assigned.
- L-alanyl-L-leucine [extracellular space] <=> L-alanyl-L-leucine [periplasm]. L-alanyl-L-leucine diffusion extracellular to periplasm, no gene assigned.
- L-alanyl-L-leucine [periplasm] + ATP [cytosol] + H2O [cytosol] => ADP [cytosol] + L-alanyl-L-leucine [cytosol] + H+ [cytosol] + phosphate [cytosol]. L-alanyl-L-leucine transport via ABC system, periplasmatic, no gene assigned.
- L-alanyl-L-threonine [extracellular space] <=> L-alanyl-L-threonine [periplasm]. L-alanyl-L-threonine diffusion extracellular to periplasm, no gene assigned.
- L-alanyl-L-threonine [periplasm] + ATP [cytosol] + H2O [cytosol] => ADP [cytosol] + L-alanyl-L-threonine [cytosol] + H+ [cytosol] + phosphate [cytosol]. L-alanyl-L-threonine transport via ABC system, periplasmatic, no gene assigned.
- D-alanine [extracellular space] <=> D-alanine [periplasm]. D-alanine diffusion extracellular to periplasm, no gene assigned.
- D-alanine [periplasm] + H+ [periplasm] <=> D-alanine [cytosol] + H+ [cytosol]. D-Alanine Transport via Proton Symport, periplasmatic, no gene assigned.
- L-alanine [extracellular space] <=> L-alanine [periplasm]. L-alanine diffusion extracellular to periplasm, no gene assigned.
- L-alanine [periplasm] <=> L-alanine [cytosol]. Transport of Alanine via Pat4, periplasmatic, no gene assigned.
- L-alanine [periplasm] + H+ [periplasm] => L-alanine [cytosol] + H+ [cytosol]. L-alanine transport in via proton symport, periplasmatic, no gene assigned.
- Allantoin [extracellular space] <=> Allantoin [periplasm]. Allantoin diffusion extracellular to periplasm, no gene assigned.
- Allantoin [periplasm] + H+ [periplasm] <=> Allantoin [cytosol] + H+ [cytosol]. Allatoin transport in via proton symport, periplasmatic, no gene assigned.
- 4-Hydroxyalprazolam Glucuronide [extracellular space] <=> 4-Hydroxyalprazolam Glucuronide [periplasm]. 4-Hydroxyalprazolam Glucuronide diffusion extracellular to periplasm, no gene assigned.
- 4-Hydroxyalprazolam Glucuronide [periplasm] + H+ [periplasm] => 4-Hydroxyalprazolam Glucuronide [cytosol] + H+ [cytosol]. Glucuronate transport in via proton symport 4-Hydroxyalprazolam Glucuronide, periplasmatic, no gene assigned.
- 4-Hydroxyalprazolam [cytosol] => 4-Hydroxyalprazolam [periplasm]. beta-glucuronidase reaction product export 4-Hydroxyalprazolam, periplasmatic, no gene assigned.
- 4-Hydroxyalprazolam [extracellular space] <=> 4-Hydroxyalprazolam [periplasm]. 4-Hydroxyalprazolam diffusion extracellular to periplasm, no gene assigned.
- Alpha-Hydroxyalprazolam Glucuronide [extracellular space] <=> Alpha-Hydroxyalprazolam Glucuronide [periplasm]. Alpha-Hydroxyalprazolam Glucuronide diffusion extracellular to periplasm, no gene assigned.
- Alpha-Hydroxyalprazolam Glucuronide [periplasm] + H+ [periplasm] => Alpha-Hydroxyalprazolam Glucuronide [cytosol] + H+ [cytosol]. Glucuronate transport in via proton symport Alpha-Hydroxyalprazolam Glucuronide, periplasmatic, no gene assigned.
- Alpha-Hydroxyalprazolam [cytosol] => Alpha-Hydroxyalprazolam [periplasm]. beta-glucuronidase reaction product export Alpha-Hydroxyalprazolam, periplasmatic, no gene assigned.
- Alpha-Hydroxyalprazolam [extracellular space] <=> Alpha-Hydroxyalprazolam [periplasm]. Alpha-Hydroxyalprazolam diffusion extracellular to periplasm, no gene assigned.
- Desmethylalfentanil Glucuronide (AM14 Glucuronide) [extracellular space] <=> Desmethylalfentanil Glucuronide (AM14 Glucuronide) [periplasm]. Desmethylalfentanil Glucuronide (AM14 Glucuronide) diffusion extracellular to periplasm, no gene assigned.
- Desmethylalfentanil Glucuronide (AM14 Glucuronide) [periplasm] + H+ [periplasm] => Desmethylalfentanil Glucuronide (AM14 Glucuronide) [cytosol] + H+ [cytosol]. Glucuronate transport in via proton symport Desmethylalfentanil Glucuronide (AM14 Glucuronide), periplasmatic, no gene assigned.
- Desmethylalfentanil (AM14) [cytosol] => Desmethylalfentanil (AM14) [periplasm]. beta-glucuronidase reaction product export Desmethylalfentanil (AM14), periplasmatic, no gene assigned.
- Desmethylalfentanil (AM14) [extracellular space] <=> Desmethylalfentanil (AM14) [periplasm]. Desmethylalfentanil (AM14) diffusion extracellular to periplasm, no gene assigned.
- AM1c (cyclosporine) [cytosol] => AM1c (cyclosporine) [periplasm]. beta-glucuronidase reaction product export AM1c (cyclosporine), periplasmatic, no gene assigned.
- AM1c (cyclosporine) [extracellular space] <=> AM1c (cyclosporine) [periplasm]. AM1c (cyclosporine) diffusion extracellular to periplasm, no gene assigned.
- AM1c-glucuronide (cyclosporine) [extracellular space] <=> AM1c-glucuronide (cyclosporine) [periplasm]. AM1c-glucuronide (cyclosporine) diffusion extracellular to periplasm, no gene assigned.
- AM1c-glucuronide (cyclosporine) [periplasm] + H+ [periplasm] => AM1c-glucuronide (cyclosporine) [cytosol] + H+ [cytosol]. Glucuronate transport in via proton symport AM1c-glucuronide (cyclosporine), periplasmatic, no gene assigned.
- N-(4-Hydroxyphenyl)Propanamide Glucuronide (AM5 Glucuronide) [extracellular space] <=> N-(4-Hydroxyphenyl)Propanamide Glucuronide (AM5 Glucuronide) [periplasm]. N-(4-Hydroxyphenyl)Propanamide Glucuronide (AM5 Glucuronide) diffusion extracellular to periplasm, no gene assigned.
- N-(4-Hydroxyphenyl)Propanamide Glucuronide (AM5 Glucuronide) [periplasm] + H+ [periplasm] => N-(4-Hydroxyphenyl)Propanamide Glucuronide (AM5 Glucuronide) [cytosol] + H+ [cytosol]. Glucuronate transport in via proton symport N-(4-Hydroxyphenyl)Propanamide Glucuronide (AM5 Glucuronide), periplasmatic, no gene assigned.
- N-(4-Hydroxyphenyl)Propanamide (AM5) [cytosol] => N-(4-Hydroxyphenyl)Propanamide (AM5) [periplasm]. beta-glucuronidase reaction product export N-(4-Hydroxyphenyl)Propanamide (AM5), periplasmatic, no gene assigned.
- N-(4-Hydroxyphenyl)Propanamide (AM5) [extracellular space] <=> N-(4-Hydroxyphenyl)Propanamide (AM5) [periplasm]. N-(4-Hydroxyphenyl)Propanamide (AM5) diffusion extracellular to periplasm, no gene assigned.
- Desmethylnoralfentanil Glucuronide (AM6 Glucuronide) [extracellular space] <=> Desmethylnoralfentanil Glucuronide (AM6 Glucuronide) [periplasm]. Desmethylnoralfentanil Glucuronide (AM6 Glucuronide) diffusion extracellular to periplasm, no gene assigned.
- Desmethylnoralfentanil Glucuronide (AM6 Glucuronide) [periplasm] + H+ [periplasm] => Desmethylnoralfentanil Glucuronide (AM6 Glucuronide) [cytosol] + H+ [cytosol]. Glucuronate transport in via proton symport Desmethylnoralfentanil Glucuronide (AM6 Glucuronide), periplasmatic, no gene assigned.
- Desmethylnoralfentanil (AM6) [cytosol] => Desmethylnoralfentanil (AM6) [periplasm]. beta-glucuronidase reaction product export Desmethylnoralfentanil (AM6), periplasmatic, no gene assigned.
- Desmethylnoralfentanil (AM6) [extracellular space] <=> Desmethylnoralfentanil (AM6) [periplasm]. Desmethylnoralfentanil (AM6) diffusion extracellular to periplasm, no gene assigned.
- Carboxylamiodarone Glucuronide (M19) [extracellular space] <=> Carboxylamiodarone Glucuronide (M19) [periplasm]. Carboxylamiodarone Glucuronide (M19) diffusion extracellular to periplasm, no gene assigned.
- Carboxylamiodarone Glucuronide (M19) [periplasm] + H+ [periplasm] => Carboxylamiodarone Glucuronide (M19) [cytosol] + H+ [cytosol]. Glucuronate transport in via proton symport Carboxylamiodarone Glucuronide (M19), periplasmatic, no gene assigned.
- Carboxylamiodarone (M12) [cytosol] => Carboxylamiodarone (M12) [periplasm]. beta-glucuronidase reaction product export Carboxylamiodarone (M12), periplasmatic, no gene assigned.
- Carboxylamiodarone (M12) [extracellular space] <=> Carboxylamiodarone (M12) [periplasm]. Carboxylamiodarone (M12) diffusion extracellular to periplasm, no gene assigned.
- Amiodarone Glucuronide (M16) [extracellular space] <=> Amiodarone Glucuronide (M16) [periplasm]. Amiodarone Glucuronide (M16) diffusion extracellular to periplasm, no gene assigned.
- Amiodarone Glucuronide (M16) [periplasm] + H+ [periplasm] => Amiodarone Glucuronide (M16) [cytosol] + H+ [cytosol]. Glucuronate transport in via proton symport Amiodarone Glucuronide (M16), periplasmatic, no gene assigned.
- Amiodarone [cytosol] => Amiodarone [periplasm]. beta-glucuronidase reaction product export Amiodarone, periplasmatic, no gene assigned.
- Amiodarone [extracellular space] <=> Amiodarone [periplasm]. Amiodarone diffusion extracellular to periplasm, no gene assigned.
- Amantadine M6 Glucuronide [extracellular space] <=> Amantadine M6 Glucuronide [periplasm]. Amantadine M6 Glucuronide diffusion extracellular to periplasm, no gene assigned.
- Amantadine M6 Glucuronide [periplasm] + H+ [periplasm] => Amantadine M6 Glucuronide [cytosol] + H+ [cytosol]. Glucuronate transport in via proton symport Amantadine M6 Glucuronide, periplasmatic, no gene assigned.
- Oxidation Product Of M3 M6 [cytosol] => Oxidation Product Of M3 M6 [periplasm]. beta-glucuronidase reaction product export Oxidation Product Of M3 M6, periplasmatic, no gene assigned.
- Oxidation Product Of M3 M6 [extracellular space] <=> Oxidation Product Of M3 M6 [periplasm]. Oxidation Product Of M3 M6 diffusion extracellular to periplasm, no gene assigned.
- 4-Aminobenzoylglycine Glucuronide [extracellular space] <=> 4-Aminobenzoylglycine Glucuronide [periplasm]. 4-Aminobenzoylglycine Glucuronide diffusion extracellular to periplasm, no gene assigned.
- 4-Aminobenzoylglycine Glucuronide [periplasm] + H+ [periplasm] => 4-Aminobenzoylglycine Glucuronide [cytosol] + H+ [cytosol]. Glucuronate transport in via proton symport 4-Aminobenzoylglycine Glucuronide, periplasmatic, no gene assigned.
- 4-Aminobenzoylglycine [cytosol] => 4-Aminobenzoylglycine [periplasm]. beta-glucuronidase reaction product export 4-Aminobenzoylglycine, periplasmatic, no gene assigned.
- 4-Aminobenzoylglycine [extracellular space] <=> 4-Aminobenzoylglycine [periplasm]. 4-Aminobenzoylglycine diffusion extracellular to periplasm, no gene assigned.
- 7-Amino Nitrozepam [extracellular space] <=> 7-Amino Nitrozepam [periplasm]. 7-Amino Nitrozepam diffusion extracellular to periplasm, no gene assigned.
- L-arabinose [extracellular space] <=> L-arabinose [periplasm]. L-arabinose diffusion extracellular to periplasm, no gene assigned.
- L-arabinose [periplasm] + ATP [cytosol] + H2O [cytosol] => ADP [cytosol] + L-arabinose [cytosol] + H+ [cytosol] + phosphate [cytosol]. L-arabinose transport via ABC system, periplasmatic (EC 3.6.3.17), no gene assigned.
- L-arabinose [periplasm] + H+ [periplasm] <=> L-arabinose [cytosol] + H+ [cytosol]. L-arabinose transport via proton symport, periplasmatic, no gene assigned.
- Arbutin [extracellular space] <=> Arbutin [periplasm]. Arbutin diffusion extracellular to periplasm, no gene assigned.
- Arbutin [periplasm] + Phosphoenolpyruvate [cytosol] => Arbutin 6-phosphate [cytosol] + Pyruvate [cytosol]. arbutin transport via PEP:Pyr PTS, periplasmatic, no gene assigned.
- L-arginine [extracellular space] <=> L-arginine [periplasm]. L-arginine diffusion extracellular to periplasm, no gene assigned.
- L-arginine [periplasm] + Ornithine [cytosol] <=> L-arginine [cytosol] + Ornithine [periplasm]. Y+Lat2 Utilized Transport, periplasmatic, no gene assigned.
- ATP [cytosol] + H2O [cytosol] + Ornithine [periplasm] => ADP [cytosol] + H+ [cytosol] + Ornithine [cytosol] + phosphate [cytosol]. ornithine transport via ABC system, periplasmatic (EC 3.6.3.21), no gene assigned.
- Ornithine [cytosol] + Putrescine [periplasm] <=> Ornithine [periplasm] + Putrescine [cytosol]. putrescine/ornithine antiporter, periplasmatic, no gene assigned.
- Ornithine [extracellular space] <=> Ornithine [periplasm]. Ornithine diffusion extracellular to periplasm, no gene assigned.
- Putrescine [cytosol] => Putrescine [periplasm]. putrescine excretion (cytosol to extracellular), periplasmatic, no gene assigned.
- ATP [cytosol] + H2O [cytosol] + Putrescine [periplasm] => ADP [cytosol] + H+ [cytosol] + phosphate [cytosol] + Putrescine [cytosol]. Putrescine-ABC transport, periplasmatic (EC 3.6.3.31), no gene assigned.
- H+ [periplasm] + Putrescine [periplasm] => H+ [cytosol] + Putrescine [cytosol]. putrescine transport in via proton symport, periplasmatic, no gene assigned.
- Putrescine [extracellular space] <=> Putrescine [periplasm]. Putrescine diffusion extracellular to periplasm, no gene assigned.
- L-asparagine [extracellular space] <=> L-asparagine [periplasm]. L-asparagine diffusion extracellular to periplasm, no gene assigned.
- L-asparagine [periplasm] + H+ [periplasm] <=> L-asparagine [cytosol] + H+ [cytosol]. L-asparagine reversible transport via proton symport, periplasmatic, no gene assigned.
- arsenite [extracellular space] <=> arsenite [periplasm]. arsenite diffusion extracellular to periplasm, no gene assigned.
- arsenite [periplasm] <=> arsenite [cytosol]. arsenite transport via diffusion, periplasmatic, no gene assigned.
- arsenate [extracellular space] <=> arsenate [periplasm]. arsenate diffusion extracellular to periplasm, no gene assigned.
- arsenate [periplasm] <=> arsenate [cytosol]. Arsenate transport via permease, periplasmatic, no gene assigned.
- L-aspartate [extracellular space] <=> L-aspartate [periplasm]. L-aspartate diffusion extracellular to periplasm, no gene assigned.
- L-aspartate [periplasm] + ATP [cytosol] + H2O [cytosol] => ADP [cytosol] + L-aspartate [cytosol] + H+ [cytosol] + phosphate [cytosol]. L-aspartate transport via ABC system, periplasmatic (EC 3.6.3.21), no gene assigned.
- L-aspartate [periplasm] + 2 H+ [periplasm] => L-aspartate [cytosol] + 2 H+ [cytosol]. Aspartate transport via proton symport (2 H) irreversible, periplasmatic, no gene assigned.
- L-aspartate [periplasm] + 3 H+ [periplasm] => L-aspartate [cytosol] + 3 H+ [cytosol]. L-asparate transport via proton symport (3 H), periplasmatic, no gene assigned.
- atorvastatin-acid [cytosol] => atorvastatin-acid [periplasm]. beta-glucuronidase reaction product export atorvastatin-acid, periplasmatic, no gene assigned.
- atorvastatin-acid [extracellular space] <=> atorvastatin-acid [periplasm]. atorvastatin-acid diffusion extracellular to periplasm, no gene assigned.
- atorvastatin-acyl-glucuronide / G2 [extracellular space] <=> atorvastatin-acyl-glucuronide / G2 [periplasm]. atorvastatin-acyl-glucuronide / G2 diffusion extracellular to periplasm, no gene assigned.
- atorvastatin-acyl-glucuronide / G2 [periplasm] + H+ [periplasm] => atorvastatin-acyl-glucuronide / G2 [cytosol] + H+ [cytosol]. Glucuronate transport in via proton symport atorvastatin-acyl-glucuronide / G2, periplasmatic, no gene assigned.
- atorvastatin-ether-glucuronide -G1 [extracellular space] <=> atorvastatin-ether-glucuronide -G1 [periplasm]. atorvastatin-ether-glucuronide -G1 diffusion extracellular to periplasm, no gene assigned.
- atorvastatin-ether-glucuronide -G1 [periplasm] + H+ [periplasm] => atorvastatin-ether-glucuronide -G1 [cytosol] + H+ [cytosol]. Glucuronate transport in via proton symport atorvastatin-ether-glucuronide -G1, periplasmatic, no gene assigned.
- atorvastatin-lactone-ether-glucuronide / G3 [extracellular space] <=> atorvastatin-lactone-ether-glucuronide / G3 [periplasm]. atorvastatin-lactone-ether-glucuronide / G3 diffusion extracellular to periplasm, no gene assigned.
- atorvastatin-lactone-ether-glucuronide / G3 [periplasm] + H+ [periplasm] => atorvastatin-lactone-ether-glucuronide / G3 [cytosol] + H+ [cytosol]. Glucuronate transport in via proton symport atorvastatin-lactone-ether-glucuronide / G3, periplasmatic, no gene assigned.
- atorvastatin-lactone [cytosol] => atorvastatin-lactone [periplasm]. beta-glucuronidase reaction product export atorvastatin-lactone, periplasmatic, no gene assigned.
- atorvastatin-lactone [extracellular space] <=> atorvastatin-lactone [periplasm]. atorvastatin-lactone diffusion extracellular to periplasm, no gene assigned.
- Bis-(P-Hydroxy-Phenyl)-Pyridyl-2-Methane Glucuronide [extracellular space] <=> Bis-(P-Hydroxy-Phenyl)-Pyridyl-2-Methane Glucuronide [periplasm]. Bis-(P-Hydroxy-Phenyl)-Pyridyl-2-Methane Glucuronide diffusion extracellular to periplasm, no gene assigned.
- Bis-(P-Hydroxy-Phenyl)-Pyridyl-2-Methane Glucuronide [periplasm] + H+ [periplasm] => Bis-(P-Hydroxy-Phenyl)-Pyridyl-2-Methane Glucuronide [cytosol] + H+ [cytosol]. Glucuronate transport in via proton symport Bis-(P-Hydroxy-Phenyl)-Pyridyl-2-Methane Glucuronide, periplasmatic, no gene assigned.
- (Bis-(P-Hydroxyphenyl)-Pyridyl-2-Methane [cytosol] => (Bis-(P-Hydroxyphenyl)-Pyridyl-2-Methane [periplasm]. beta-glucuronidase reaction product export (Bis-(P-Hydroxyphenyl)-Pyridyl-2-Methane, periplasmatic, no gene assigned.
- (Bis-(P-Hydroxyphenyl)-Pyridyl-2-Methane [extracellular space] <=> (Bis-(P-Hydroxyphenyl)-Pyridyl-2-Methane [periplasm]. (Bis-(P-Hydroxyphenyl)-Pyridyl-2-Methane diffusion extracellular to periplasm, no gene assigned.
- BILR 355 [cytosol] => BILR 355 [periplasm]. beta-glucuronidase reaction product export BILR 355, periplasmatic, no gene assigned.
- BILR 355 [extracellular space] <=> BILR 355 [periplasm]. BILR 355 diffusion extracellular to periplasm, no gene assigned.
- BILR M10 [extracellular space] <=> BILR M10 [periplasm]. BILR M10 diffusion extracellular to periplasm, no gene assigned.
- BILR M10 [periplasm] + H+ [periplasm] => BILR M10 [cytosol] + H+ [cytosol]. Glucuronate transport in via proton symport BILR M10, periplasmatic, no gene assigned.
- BILR M12 [extracellular space] <=> BILR M12 [periplasm]. BILR M12 diffusion extracellular to periplasm, no gene assigned.
- BILR M12 [periplasm] + H+ [periplasm] => BILR M12 [cytosol] + H+ [cytosol]. Glucuronate transport in via proton symport BILR M12, periplasmatic, no gene assigned.
- BILR M14 [cytosol] => BILR M14 [periplasm]. beta-glucuronidase reaction product export BILR M14, periplasmatic, no gene assigned.
- BILR M14 [extracellular space] <=> BILR M14 [periplasm]. BILR M14 diffusion extracellular to periplasm, no gene assigned.
- BILR M15 [extracellular space] <=> BILR M15 [periplasm]. BILR M15 diffusion extracellular to periplasm, no gene assigned.
- BILR M15 [periplasm] + H+ [periplasm] => BILR M15 [cytosol] + H+ [cytosol]. Glucuronate transport in via proton symport BILR M15, periplasmatic, no gene assigned.
- BILR M16 [extracellular space] <=> BILR M16 [periplasm]. BILR M16 diffusion extracellular to periplasm, no gene assigned.
- BILR M16 [periplasm] + H+ [periplasm] => BILR M16 [cytosol] + H+ [cytosol]. Glucuronate transport in via proton symport BILR M16, periplasmatic, no gene assigned.
- BILR M7 [cytosol] => BILR M7 [periplasm]. beta-glucuronidase reaction product export BILR M7, periplasmatic, no gene assigned.
- BILR M7 [extracellular space] <=> BILR M7 [periplasm]. BILR M7 diffusion extracellular to periplasm, no gene assigned.
- Bosentan Glucuronide [extracellular space] <=> Bosentan Glucuronide [periplasm]. Bosentan Glucuronide diffusion extracellular to periplasm, no gene assigned.
- Bosentan Glucuronide [periplasm] + H+ [periplasm] => Bosentan Glucuronide [cytosol] + H+ [cytosol]. Glucuronate transport in via proton symport Bosentan Glucuronide, periplasmatic, no gene assigned.
- Bosentan [cytosol] => Bosentan [periplasm]. beta-glucuronidase reaction product export Bosentan, periplasmatic, no gene assigned.
- Bosentan [extracellular space] <=> Bosentan [periplasm]. Bosentan diffusion extracellular to periplasm, no gene assigned.
- Biotin [extracellular space] <=> Biotin [periplasm]. Biotin diffusion extracellular to periplasm, no gene assigned.
- Biotin [periplasm] <=> Biotin [cytosol]. Biotin uptake via permease (reversible), periplasmatic, no gene assigned.
- butanesulfonate [extracellular space] <=> butanesulfonate [periplasm]. butanesulfonate diffusion extracellular to periplasm, no gene assigned.
- ATP [cytosol] + butanesulfonate [periplasm] + H2O [cytosol] => ADP [cytosol] + butanesulfonate [cytosol] + H+ [cytosol] + phosphate [cytosol]. butanesulfonate transport via ABC system, periplasmatic, no gene assigned.
- Butyrate [extracellular space] <=> Butyrate [periplasm]. butyrate diffusion extracellular to periplasm, no gene assigned.
- Butyrate [periplasm] + H+ [periplasm] <=> Butyrate [cytosol] + H+ [cytosol]. Butyrate Transport via Proton Symport, Reversible, periplasmatic, no gene assigned.
- Benzamide [periplasm] + H+ [periplasm] <=> Benzamide [cytosol] + H+ [cytosol]. Benzamide transport via proton symport, periplasm, no gene assigned.
- Benzoic Acid Glucuronide [extracellular space] <=> Benzoic Acid Glucuronide [periplasm]. Benzoic Acid Glucuronide diffusion extracellular to periplasm, no gene assigned.
- Benzoic Acid Glucuronide [periplasm] + H+ [periplasm] => Benzoic Acid Glucuronide [cytosol] + H+ [cytosol]. Glucuronate transport in via proton symport Benzoic Acid Glucuronide, periplasmatic, no gene assigned.
- benzoate [cytosol] => benzoate [periplasm]. beta-glucuronidase reaction product export Benzoate, periplasmatic, no gene assigned.
- benzoate [extracellular space] <=> benzoate [periplasm]. benzoate diffusion extracellular to periplasm, no gene assigned.
- chenodeoxycholate [extracellular space] <=> chenodeoxycholate [periplasm]. chenodeoxycholate diffusion extracellular to periplasm, no gene assigned.
- chenodeoxycholate [periplasm] + H+ [periplasm] <=> chenodeoxycholate [cytosol] + H+ [cytosol]. Bile acid transport, chenodeoxycholate, periplasmatic, no gene assigned.
- calcium(2+) [extracellular space] <=> calcium(2+) [periplasm]. calcium(2+) diffusion extracellular to periplasm (EC 3.6.3.8), no gene assigned.
- calcium(2+) [periplasm] + H+ [cytosol] => calcium(2+) [cytosol] + H+ [periplasm]. Calcium transport via proton antiport, irreversible, periplasmatic, no gene assigned.
- S-carboxy ibuprofen glucuronide [extracellular space] <=> S-carboxy ibuprofen glucuronide [periplasm]. S-carboxy ibuprofen glucuronide diffusion extracellular to periplasm, no gene assigned.
- S-carboxy ibuprofen glucuronide [periplasm] + H+ [periplasm] => S-carboxy ibuprofen glucuronide [cytosol] + H+ [cytosol]. Glucuronate transport in via proton symport (in),S-carboxy ibuprofen glucuronide, periplasmatic, no gene assigned.
- S-carboxy ibuprofen [cytosol] => S-carboxy ibuprofen [periplasm]. beta-glucuronidase reaction product export,S-carboxy ibuprofen, periplasmatic, no gene assigned.
- S-carboxy ibuprofen [extracellular space] <=> S-carboxy ibuprofen [periplasm]. S-carboxy ibuprofen diffusion extracellular to periplasm, no gene assigned.
- Cob(I)alamin [extracellular space] <=> Cob(I)alamin [periplasm]. Cob(I)alamin diffusion extracellular to periplasm, no gene assigned.
- ATP [cytosol] + Cob(I)alamin [periplasm] + H2O [cytosol] => ADP [cytosol] + Cob(I)alamin [cytosol] + H+ [cytosol] + phosphate [cytosol]. Cob(1)alamin transport via ABC system, periplasmatic (EC 3.6.3.33), no gene assigned.
- Cob(I)alamin [cytosol] => Cob(I)alamin [periplasm]. Cobalamin secretion, periplasmatic, no gene assigned.
- Cob(II)alamin [extracellular space] <=> Cob(II)alamin [periplasm]. Cob(II)alamin diffusion extracellular to periplasm, no gene assigned.
- ATP [cytosol] + Cob(II)alamin [periplasm] + H2O [cytosol] => ADP [cytosol] + Cob(II)alamin [cytosol] + H+ [cytosol] + phosphate [cytosol]. Cob(II)alamin transport via ABC system, periplasmatic, no gene assigned.
- Carbamazepine Glucuronide [extracellular space] <=> Carbamazepine Glucuronide [periplasm]. Carbamazepine Glucuronide diffusion extracellular to periplasm, no gene assigned.
- Carbamazepine Glucuronide [periplasm] + H+ [periplasm] => Carbamazepine Glucuronide [cytosol] + H+ [cytosol]. Glucuronate transport in via proton symport Carbamazepine Glucuronide, periplasmatic, no gene assigned.
- Carbamazepine [cytosol] => Carbamazepine [periplasm]. beta-glucuronidase reaction product export Carbamazepine, periplasmatic, no gene assigned.
- Carbamazepine [extracellular space] <=> Carbamazepine [periplasm]. Carbamazepine diffusion extracellular to periplasm, no gene assigned.
- ATP [cytosol] + Cadmium [cytosol] + H2O [cytosol] => ADP [cytosol] + Cadmium [periplasm] + H+ [cytosol] + phosphate [cytosol]. cadmium transport out via ABC system, periplasmatic, no gene assigned.
- Cadmium [extracellular space] <=> Cadmium [periplasm]. Cadmium diffusion extracellular to periplasm, no gene assigned.
- CD6168 Glucuronide [extracellular space] <=> CD6168 Glucuronide [periplasm]. CD6168 Glucuronide diffusion extracellular to periplasm, no gene assigned.
- CD6168 Glucuronide [periplasm] + H+ [periplasm] => CD6168 Glucuronide [cytosol] + H+ [cytosol]. Glucuronate transport in via proton symport CD6168 Glucuronide, periplasmatic, no gene assigned.
- CD6168 [cytosol] => CD6168 [periplasm]. beta-glucuronidase reaction product export CD6168, periplasmatic, no gene assigned.
- CD6168 [extracellular space] <=> CD6168 [periplasm]. CD6168 diffusion extracellular to periplasm, no gene assigned.
- L-cysteinylglycine [extracellular space] <=> L-cysteinylglycine [periplasm]. L-cysteinylglycine diffusion extracellular to periplasm, no gene assigned.
- ATP [cytosol] + L-cysteinylglycine [periplasm] + H2O [cytosol] => ADP [cytosol] + L-cysteinylglycine [cytosol] + H+ [cytosol] + phosphate [cytosol]. L-cysteinylglycine transport via ABC system, periplasmatic, no gene assigned.
- Chloramphenicol 3-Glucuronide [extracellular space] <=> Chloramphenicol 3-Glucuronide [periplasm]. Chloramphenicol 3-Glucuronide diffusion extracellular to periplasm, no gene assigned.
- Chloramphenicol 3-Glucuronide [periplasm] + H+ [periplasm] => Chloramphenicol 3-Glucuronide [cytosol] + H+ [cytosol]. Glucuronate transport in via proton symport Chloramphenicol 3-Glucuronide, periplasmatic, no gene assigned.
- Chloramphenicol [cytosol] => Chloramphenicol [periplasm]. beta-glucuronidase reaction product export Chloramphenicol, periplasmatic, no gene assigned.
- Chloramphenicol [extracellular space] <=> Chloramphenicol [periplasm]. Chloramphenicol diffusion extracellular to periplasm, no gene assigned.
- Cholate [extracellular space] <=> Cholate [periplasm]. Cholate diffusion extracellular to periplasm, no gene assigned.
- Cholate [periplasm] + H+ [periplasm] <=> Cholate [cytosol] + H+ [cytosol]. Bile acid transport, cholate, periplasmatic, no gene assigned.
- Choline [extracellular space] <=> Choline [periplasm]. Choline diffusion extracellular to periplasm, no gene assigned.
- Choline [periplasm] + H+ [periplasm] <=> Choline [cytosol] + H+ [cytosol]. choline transport via proton symport, reversible, periplasmatic, no gene assigned.
- Citrate [extracellular space] <=> Citrate [periplasm]. Citrate diffusion extracellular to periplasm, no gene assigned.
- Citrate [periplasm] + Succinate [cytosol] <=> Citrate [cytosol] + Succinate [periplasm]. Citrate transport via succinate antiport, periplasmatic, no gene assigned.
- 2 H+ [periplasm] + Succinate [periplasm] => 2 H+ [cytosol] + Succinate [cytosol]. succinate transport via proton symport (2 H), periplasmatic, no gene assigned.
- Succinate [cytosol] <=> Succinate [periplasm]. Succinate transport via diffusion, periplasmatic, no gene assigned.
- 3 H+ [periplasm] + Succinate [periplasm] => 3 H+ [cytosol] + Succinate [cytosol]. Succintate transport via proton symport (3 H), periplasmatic, no gene assigned.
- Succinate [extracellular space] <=> Succinate [periplasm]. Succinate diffusion extracellular to periplasm, no gene assigned.
- Carboxycelecoxib Glucuronide [extracellular space] <=> Carboxycelecoxib Glucuronide [periplasm]. Carboxycelecoxib Glucuronide diffusion extracellular to periplasm, no gene assigned.
- Carboxycelecoxib Glucuronide [periplasm] + H+ [periplasm] => Carboxycelecoxib Glucuronide [cytosol] + H+ [cytosol]. Glucuronate transport in via proton symport Carboxycelecoxib Glucuronide, periplasmatic, no gene assigned.
- Carboxycelecoxib [cytosol] => Carboxycelecoxib [periplasm]. beta-glucuronidase reaction product export Carboxycelecoxib, periplasmatic, no gene assigned.
- Carboxycelecoxib [extracellular space] <=> Carboxycelecoxib [periplasm]. Carboxycelecoxib diffusion extracellular to periplasm, no gene assigned.
- Celecoxib Glucuronide [extracellular space] <=> Celecoxib Glucuronide [periplasm]. Celecoxib Glucuronide diffusion extracellular to periplasm, no gene assigned.
- Celecoxib Glucuronide [periplasm] + H+ [periplasm] => Celecoxib Glucuronide [cytosol] + H+ [cytosol]. Glucuronate transport in via proton symport Celecoxib Glucuronide, periplasmatic, no gene assigned.
- Celecoxib [cytosol] => Celecoxib [periplasm]. beta-glucuronidase reaction product export Celecoxib, periplasmatic, no gene assigned.
- Celecoxib [extracellular space] <=> Celecoxib [periplasm]. Celecoxib diffusion extracellular to periplasm, no gene assigned.
- Clopidogrel Carboxylic Acid [cytosol] => Clopidogrel Carboxylic Acid [periplasm]. beta-glucuronidase reaction product export Clopidogrel Carboxylic Acid, periplasmatic, no gene assigned.
- Clopidogrel Carboxylic Acid [extracellular space] <=> Clopidogrel Carboxylic Acid [periplasm]. Clopidogrel Carboxylic Acid diffusion extracellular to periplasm, no gene assigned.
- Clopidogrel Acyl-Beta-D-Glucuronide [extracellular space] <=> Clopidogrel Acyl-Beta-D-Glucuronide [periplasm]. Clopidogrel Acyl-Beta-D-Glucuronide diffusion extracellular to periplasm, no gene assigned.
- Clopidogrel Acyl-Beta-D-Glucuronide [periplasm] + H+ [periplasm] => Clopidogrel Acyl-Beta-D-Glucuronide [cytosol] + H+ [cytosol]. Glucuronate transport in via proton symport Clopidogrel Acyl-Beta-D-Glucuronide, periplasmatic, no gene assigned.
- Chloride [extracellular space] <=> Chloride [periplasm]. Chloride diffusion extracellular to periplasm, no gene assigned.
- Chloride [periplasm] <=> Chloride [cytosol]. Major Facilitator(MFS) TCDB:2.A.1.14.6, periplasmatic, no gene assigned.
- CO2 [extracellular space] <=> CO2 [periplasm]. carbon dioxide diffusion extracellular to periplasm, no gene assigned.
- CO2 [periplasm] <=> CO2 [cytosol]. CO2 Transporter via Diffusion, periplasmatic, no gene assigned.
- Co2+ [extracellular space] <=> Co2+ [periplasm]. Co2+ diffusion extracellular to periplasm, no gene assigned.
- Co2+ [cytosol] <=> Co2+ [periplasm]. cobalt transport in/out via permease (no H+), periplasmatic, no gene assigned.
- L-Carnitine [extracellular space] <=> L-Carnitine [periplasm]. L-Carnitine diffusion extracellular to periplasm, no gene assigned.
- L-Carnitine [periplasm] + gamma-butyrobetaine [cytosol] <=> L-Carnitine [cytosol] + gamma-butyrobetaine [periplasm]. Carnitine/butyrobetaine antiporter, periplasmatic, no gene assigned.
- gamma-butyrobetaine [extracellular space] <=> gamma-butyrobetaine [periplasm]. gamma-butyrobetaine diffusion extracellular to periplasm, no gene assigned.
- cerivastatin-M1 [cytosol] => cerivastatin-M1 [periplasm]. beta-glucuronidase reaction product export cerivastatin-M1, periplasmatic, no gene assigned.
- cerivastatin-M1 [extracellular space] <=> cerivastatin-M1 [periplasm]. cerivastatin-M1 diffusion extracellular to periplasm, no gene assigned.
- cerivastatin-M23 [cytosol] => cerivastatin-M23 [periplasm]. beta-glucuronidase reaction product export cerivastatin-M23, periplasmatic, no gene assigned.
- cerivastatin-M23 [extracellular space] <=> cerivastatin-M23 [periplasm]. cerivastatin-M23 diffusion extracellular to periplasm, no gene assigned.
- cytosine [extracellular space] <=> cytosine [periplasm]. cytosine diffusion extracellular to periplasm, no gene assigned.
- cytosine [periplasm] + H+ [periplasm] => cytosine [cytosol] + H+ [cytosol]. cytosine transport in via proton symport, periplasmatic, no gene assigned.
- crotonobetaine [extracellular space] <=> crotonobetaine [periplasm]. crotonobetaine diffusion extracellular to periplasm, no gene assigned.
- crotonobetaine [cytosol] => crotonobetaine [periplasm]. Crotonobetaine transport, periplasmatic, no gene assigned.

Subsystem: Transport, periplasmatic